# Cardiolipin Biosynthesis CL(18:0/18:1(11Z)/18:1(9Z)/18:1(9Z)) (SMP0093594, PW094615)

Organism: Rattus norvegicus
Category: Metabolic

## Description
Cardiolipin (CL) is an important component of the inner mitochondrial membrane where it constitutes about 20% of the total lipid composition. It is essential for the optimal function of numerous enzymes that are involved in mitochondrial energy metabolism (Wikipedia). Cardiolipin biosynthesis occurs mainly in the mitochondria, but there also exists an alternative synthesis route for CDP-diacylglycerol that takes place in the endoplasmic reticulum. This second route may supplement this pathway. All membrane-localized enzymes are coloured dark green in the image. First, dihydroxyacetone phosphate (or glycerone phosphate) from glycolysis is used by the cytosolic enzyme glycerol-3-phosphate dehydrogenase [NAD(+)] to synthesize sn-glycerol 3-phosphate. Second, the mitochondrial outer membrane enzyme glycerol-3-phosphate acyltransferase esterifies an acyl-group to the sn-1 position of sn-glycerol 3-phosphate to form 1-acyl-sn-glycerol 3-phosphate (lysophosphatidic acid or LPA). Third, the enzyme 1-acyl-sn-glycerol-3-phosphate acyltransferase converts LPA into phosphatidic acid (PA or 1,2-diacyl-sn-glycerol 3-phosphate) by esterifying an acyl-group to the sn-2 position of the glycerol backbone. PA is then transferred to the inner mitochondrial membrane to continue cardiolipin synthesis. Fourth, magnesium-dependent phosphatidate cytidylyltransferase catalyzes the conversion of PA into CDP-diacylglycerol. Fifth, CDP-diacylglycerol--glycerol-3-phosphate 3-phosphatidyltransferase synthesizes phosphatidylglycerophosphate (PGP). Sixth, phosphatidylglycerophosphatase and protein-tyrosine phosphatase dephosphorylates PGP to form phosphatidylglycerol (PG). Last, cardiolipin synthase catalyzes the synthesis of cardiolipin by transferring a phosphatidyl group from a second CDP-diacylglycerol to PG. It requires a divalent metal cation cofactor.

## Steps
1. NADH + Dihydroxyacetone phosphate + Hydrogen Ion => NAD + Glycerol 3-phosphate; catalyst: Glycerol-3-phosphate dehydrogenase [NAD(+)], cytoplasmic (Gpd1l)
2. Stearoyl-CoA + Glycerol 3-phosphate => Coenzyme A + LPA(18:0/0:0); catalyst: Glycerol-3-phosphate acyltransferase 2, mitochondrial (Gpat2)
3. LPA(18:0/0:0) + cis-Vaccenoyl-CoA => Coenzyme A + PA(18:0/18:1(11Z)); catalyst: 1-acylglycerol-3-phosphate O-acyltransferase 1
4. Transport: PA(18:0/18:1(11Z)) [Mitochondrial Outer Membrane] => PA(18:0/18:1(11Z)) [Mitochondrial Inner Membrane]
5. Cytidine triphosphate + PA(18:0/18:1(11Z)) => CDP-DG(18:0/18:1(11Z)) + Pyrophosphate; catalyst: Phosphatidate cytidylyltransferase (Cds2); EC 2.7.7.41
6. CDP-DG(18:0/18:1(11Z)) + Glycerol 3-phosphate => Cytidine monophosphate + PGP(18:0/18:1(11Z)); catalyst: CDP-diacylglycerol--glycerol-3-phosphate 3-phosphatidyltransferase (Pgs1); EC 2.7.8.5
7. Water + PGP(18:0/18:1(11Z)) => PG(18:0/18:1(11Z)) + Phosphate; catalyst: Phosphatidylglycerophosphatase and protein-tyrosine phosphatase 1 (Ptpmt1)
8. CDP-DG(18:1(9Z)/18:1(9Z)) + PG(18:0/18:1(11Z)) => Cytidine monophosphate + CL(18:0/18:1(11Z)/18:1(9Z)/18:1(9Z)); catalyst: Cardiolipin synthase (CMP-forming) (Crls1)

## Linked pathways
Glycolysis via Dihydroxyacetone phosphate

## Proteins
Phosphatidate cytidylyltransferase (Cds2, G3V8W2); Phosphatidylglycerophosphatase and protein-tyrosine phosphatase 1 (Ptpmt1, G3V7B6); CDP-diacylglycerol--glycerol-3-phosphate 3-phosphatidyltransferase (Pgs1, D4A5W8); Cardiolipin synthase (CMP-forming) (Crls1, Q5U2V5); Glycerol-3-phosphate dehydrogenase [NAD(+)] (Gpd1l, D3ZAP9); Glycerol-3-phosphate acyltransferase 2, mitochondrial (Gpat2, D3ZI76); 1-acylglycerol-3-phosphate O-acyltransferase 1

## Metabolites
CDP-DG(18:0/18:1(11Z)); CDP-DG(18:1(9Z)/18:1(9Z)); CL(18:0/18:1(11Z)/18:1(9Z)/18:1(9Z)); Coenzyme A; Cytidine monophosphate; Cytidine triphosphate; Dihydroxyacetone phosphate; Glycerol 3-phosphate; Hydrogen Ion; LPA(18:0/0:0); NAD; NADH; PA(18:0/18:1(11Z)); PG(18:0/18:1(11Z)); PGP(18:0/18:1(11Z)); Phosphate; Pyrophosphate; Stearoyl-CoA; Water; cis-Vaccenoyl-CoA